Tetracycline biosynthesis in Pseudomonas mendocina (strain NK-01)
Subsystem of Path2Models BMID000000140956, a genome-scale metabolic model of Pseudomonas mendocina (strain NK-01). It holds 1 reaction and 4 genes.
The model assigns no subsystems; reactions are grouped by the KEGG pathway of their KEGG reaction, so a group may be only a fragment of its pathway. Arrows are two-way because the pipeline did not curate directions.

1. Acetyl-CoA:carbon-dioxide ligase (ADP-forming), EC 6.4.1.2
   H(+) + malonyl-CoA(5-) + ADP + phosphate <-> acetyl-CoA(4-) + ATP + bicarbonate  (intracellular)
   Genes: MDS_0800 or MDS_0801 or MDS_2003 or MDS_3314
   KEGG R00742